KBase model GCF_000723165.1: Butanoate metabolism
Organism: Janthinobacterium agaricidamnosum NBRC 102515 = DSM 9628
3 reactions and 11 genes.
The model file names no subsystems; reactions are grouped by the subsystem or pathway that their identifiers have in BiGG, VMH, KEGG or MetaCyc, so a group may be only a fragment of its pathway.

1. (R)-3-((R)-3-Hydroxybutanoyloxy)-butanoate hydroxybutanoylhydrolase (rxn00038_c0), EC 3.1.1.22
   H2O + (R)-3-((R)-3-Hydroxybutanoyloxy)butanoate ⇌ H+ + 2 (R)-3-Hydroxybutanoate  (cytosol)
   Genes: GJA_RS24480

2. rxn02527 (rxn02527_c0), EC 1.1.1.-
   NADH + H+ + Butanal ⇌ NAD + n-Butanol  (cytosol)
   Genes: GJA_RS15230

3. Acetoacetate:CoA ligase (AMP-forming) (rxn00988_c0), EC 6.2.1.16
   ATP + CoA + Acetoacetate → PPi + AMP + H+ + Acetoacetyl-CoA  (cytosol)
   Genes: GJA_RS02810 and GJA_RS25565 and GJA_RS18935 and GJA_RS25480 and GJA_RS08155 and GJA_RS12445 and GJA_RS01295 and GJA_RS24250 and GJA_RS01300

Genes: GJA_RS24480, GJA_RS15230, GJA_RS02810, GJA_RS25565, GJA_RS18935, GJA_RS25480, GJA_RS08155, GJA_RS12445, GJA_RS01295, GJA_RS24250, GJA_RS01300